One subsystem of EC_HMR_wBiomass (SysBioChalmers/EnzymeConstrained_humanModels), a genome-scale metabolic model of Homo sapiens: 2174 reactions and 247 genes (part 5 of 10).
The model file names no subsystems; reactions are grouped by the subsystem or pathway that their identifiers have in BiGG, VMH, KEGG or MetaCyc, so a group may be only a fragment of its pathway.

reaction | equation | compartment | EC | gene rule | PMID
HMR_5639 | cysteine [cytosol] + Na+ [extracellular] + serine [extracellular] → cysteine [extracellular] + Na+ [cytosol] + serine [cytosol] | several | - | (SLC7A6) or (SLC1A5) or (SLC1A4) | -
HMR_5720 | cysteine [extracellular] + homoserine [cytosol] + Na+ [extracellular] → cysteine [cytosol] + homoserine [extracellular] + Na+ [cytosol] | several | - | SLC7A6 | -
HMR_5654 | cysteine [cytosol] + methionine [extracellular] + Na+ [extracellular] → cysteine [extracellular] + methionine [cytosol] + Na+ [cytosol] | several | - | (SLC7A6) or (SLC7A5) | -
HMR_5721 | cysteine [extracellular] + isoleucine [cytosol] + Na+ [extracellular] → cysteine [cytosol] + isoleucine [extracellular] + Na+ [cytosol] | several | - | SLC7A6 | -
HMR_5669 | cysteine [cytosol] + Na+ [extracellular] + tryptophan [extracellular] → cysteine [extracellular] + Na+ [cytosol] + tryptophan [cytosol] | several | - | (SLC7A6) or (SLC7A5) | -
HMR_5867 | cysteine [extracellular] + lysine [cytosol] + Na+ [extracellular] → cysteine [cytosol] + lysine [extracellular] + Na+ [cytosol] | several | - | SLC7A6 | -
HMR_5684 | cysteine [cytosol] + Na+ [extracellular] + phenylalanine [extracellular] → cysteine [extracellular] + Na+ [cytosol] + phenylalanine [cytosol] | several | - | SLC7A6 | -
HMR_5869 | cysteine [extracellular] + Na+ [extracellular] + ornithine [cytosol] → cysteine [cytosol] + Na+ [cytosol] + ornithine [extracellular] | several | - | SLC7A6 | -
HMR_5699 | cysteine [cytosol] + Na+ [extracellular] + tyrosine [extracellular] → cysteine [extracellular] + Na+ [cytosol] + tyrosine [cytosol] | several | - | SLC7A6 | -
HMR_5870 | cysteine [extracellular] + histidine [cytosol] + Na+ [extracellular] → cysteine [cytosol] + histidine [extracellular] + Na+ [cytosol] | several | - | SLC7A6 | -
HMR_5730 | cysteine [cytosol] + leucine [extracellular] + Na+ [extracellular] → cysteine [extracellular] + leucine [cytosol] + Na+ [cytosol] | several | - | SLC7A6 | -
HMR_6377 | cysteine [extracellular] + Na+ [extracellular] → cysteine [cytosol] + Na+ [cytosol] | several | - | (SLC6A15) or (ENSG00000087916) or (SLC1A5) or (SLC1A4) or (SLC38A4) or (SLC6A19) | -
HMR_5745 | cysteine [cytosol] + Na+ [extracellular] + proline [extracellular] → cysteine [extracellular] + Na+ [cytosol] + proline [cytosol] | several | - | SLC7A6 | -
HMR_9599 | chloride [extracellular] + cysteine [extracellular] + 2 Na+ [extracellular] → chloride [cytosol] + cysteine [cytosol] + 2 Na+ [cytosol] | several | - | (ENSG00000087916) or (SLC6A9) | -
HMR_5775 | cysteine [cytosol] + Na+ [extracellular] + valine [extracellular] → cysteine [extracellular] + Na+ [cytosol] + valine [cytosol] | several | - | SLC7A6 | -
(reversible) | cysteine [extracellular] + glycine [cytosol] → cysteine [cytosol] + glycine [extracellular] | several | - | (SLC7A8) or (SLC7A5) or (SLC3A2) | -
HMR_5790 | cysteine [cytosol] + Na+ [extracellular] + threonine [extracellular] → cysteine [extracellular] + Na+ [cytosol] + threonine [cytosol] | several | - | (SLC7A6) or (SLC1A5) or (SLC1A4) | -
(reversible) | cysteine [extracellular] + glutamine [cytosol] → cysteine [cytosol] + glutamine [extracellular] | several | - | (SLC7A5) or (SLC7A10) or (SLC3A2) | -
HMR_5805 | cysteine [cytosol] + homoserine [extracellular] + Na+ [extracellular] → cysteine [extracellular] + homoserine [cytosol] + Na+ [cytosol] | several | - | SLC7A6 | -
(reversible) | cysteine [extracellular] + serine [cytosol] → cysteine [cytosol] + serine [extracellular] | several | - | SLC7A5 | -
HMR_5820 | cysteine [cytosol] + isoleucine [extracellular] + Na+ [extracellular] → cysteine [extracellular] + isoleucine [cytosol] + Na+ [cytosol] | several | - | SLC7A6 | -
(reversible) | cysteine [extracellular] + methionine [cytosol] → cysteine [cytosol] + methionine [extracellular] | several | - | SLC7A5 | -
HMR_5915 | cysteine [cytosol] + lysine [extracellular] → cysteine [extracellular] + lysine [cytosol] | several | - | (SLC7A9) or (SLC7A6) or (SLC3A1) | -
(reversible) | cysteine [extracellular] + tryptophan [cytosol] → cysteine [cytosol] + tryptophan [extracellular] | several | - | SLC7A5 | -
HMR_5947 | cysteine [cytosol] + ornithine [extracellular] → cysteine [extracellular] + ornithine [cytosol] | several | - | (SLC7A9) or (SLC7A6) or (SLC3A1) | -
(reversible) | cysteine [extracellular] + phenylalanine [cytosol] → cysteine [cytosol] + phenylalanine [extracellular] | several | - | (SLC7A5) or (ABCA1) | -
HMR_5963 | cysteine [cytosol] + histidine [extracellular] → cysteine [extracellular] + histidine [cytosol] | several | - | (SLC7A9) or (SLC7A6) or (SLC3A1) | -
(reversible) | cysteine [extracellular] + tyrosine [cytosol] → cysteine [cytosol] + tyrosine [extracellular] | several | - | SLC7A5 | -
HMR_5318 | Na+ [extracellular] + tyrosine [extracellular] → Na+ [cytosol] + tyrosine [cytosol] | several | - | (ENSG00000087916) or (SLC6A19) | -
HMR_5074 | tyrosine [cytosol] → tyrosine [extracellular] | several | - | (SLC7A2) or (SLC7A8) or (SLC7A5) or (SLC16A10) or (SLC36A1) or (SLC7A1) or (SLC43A1) or (SLC7A7) or (SLC7A3) or (SLC43A2) or (SLC3A2) | -
HMR_5464 | glycine [cytosol] + tyrosine [extracellular] → glycine [extracellular] + tyrosine [cytosol] | several | - | SLC7A5 | -
HMR_5589 | glycine [extracellular] + Na+ [extracellular] + serine [cytosol] → glycine [cytosol] + Na+ [cytosol] + serine [extracellular] | several | - | (SLC7A6) or (SLC7A5) | -
HMR_5469 | glycine [cytosol] + valine [extracellular] → glycine [extracellular] + valine [cytosol] | several | - | SLC7A5 | -
HMR_5590 | glycine [extracellular] + methionine [cytosol] + Na+ [extracellular] → glycine [cytosol] + methionine [extracellular] + Na+ [cytosol] | several | - | (SLC7A6) or (SLC7A5) | -
HMR_5470 | glycine [cytosol] + threonine [extracellular] → glycine [extracellular] + threonine [cytosol] | several | - | (SLC7A5) or (SLC7A10) or (SLC3A2) | -
HMR_5591 | glycine [extracellular] + Na+ [extracellular] + tryptophan [cytosol] → glycine [cytosol] + Na+ [cytosol] + tryptophan [extracellular] | several | - | (SLC7A6) or (SLC7A5) | -
HMR_5471 | glycine [cytosol] + homoserine [extracellular] → glycine [extracellular] + homoserine [cytosol] | several | - | SLC7A5 | -
HMR_5592 | glycine [extracellular] + Na+ [extracellular] + phenylalanine [cytosol] → glycine [cytosol] + Na+ [cytosol] + phenylalanine [extracellular] | several | - | (SLC7A6) or (SLC7A5) | -
HMR_5472 | glycine [cytosol] + isoleucine [extracellular] → glycine [extracellular] + isoleucine [cytosol] | several | - | SLC7A5 | -
HMR_5593 | glycine [extracellular] + Na+ [extracellular] + tyrosine [cytosol] → glycine [cytosol] + Na+ [cytosol] + tyrosine [extracellular] | several | - | (SLC7A6) or (SLC7A5) | -
HMR_5632 | glycine [cytosol] + Na+ [extracellular] + serine [extracellular] → glycine [extracellular] + Na+ [cytosol] + serine [cytosol] | several | - | (SLC7A6) or (SLC7A5) | -
HMR_5595 | glycine [extracellular] + leucine [cytosol] + Na+ [extracellular] → glycine [cytosol] + leucine [extracellular] + Na+ [cytosol] | several | - | (SLC7A6) or (SLC7A5) | -
HMR_5647 | glycine [cytosol] + methionine [extracellular] + Na+ [extracellular] → glycine [extracellular] + methionine [cytosol] + Na+ [cytosol] | several | - | (SLC7A6) or (SLC7A5) | -
HMR_5596 | glycine [extracellular] + Na+ [extracellular] + proline [cytosol] → glycine [cytosol] + Na+ [cytosol] + proline [extracellular] | several | - | (SLC7A6) or (SLC7A5) | -
HMR_5662 | glycine [cytosol] + Na+ [extracellular] + tryptophan [extracellular] → glycine [extracellular] + Na+ [cytosol] + tryptophan [cytosol] | several | - | (SLC7A6) or (SLC7A5) | -
HMR_5598 | glycine [extracellular] + Na+ [extracellular] + valine [cytosol] → glycine [cytosol] + Na+ [cytosol] + valine [extracellular] | several | - | (SLC7A6) or (SLC7A5) | -
HMR_5677 | glycine [cytosol] + Na+ [extracellular] + phenylalanine [extracellular] → glycine [extracellular] + Na+ [cytosol] + phenylalanine [cytosol] | several | - | SLC7A6 | -
HMR_5599 | glycine [extracellular] + Na+ [extracellular] + threonine [cytosol] → glycine [cytosol] + Na+ [cytosol] + threonine [extracellular] | several | - | (SLC7A6) or (SLC7A5) | -
HMR_5692 | glycine [cytosol] + Na+ [extracellular] + tyrosine [extracellular] → glycine [extracellular] + Na+ [cytosol] + tyrosine [cytosol] | several | - | SLC7A6 | -
HMR_5600 | glycine [extracellular] + homoserine [cytosol] + Na+ [extracellular] → glycine [cytosol] + homoserine [extracellular] + Na+ [cytosol] | several | - | (SLC7A6) or (SLC7A5) | -
HMR_5722 | glycine [cytosol] + leucine [extracellular] + Na+ [extracellular] → glycine [extracellular] + leucine [cytosol] + Na+ [cytosol] | several | - | SLC7A6 | -
HMR_5601 | glycine [extracellular] + isoleucine [cytosol] + Na+ [extracellular] → glycine [cytosol] + isoleucine [extracellular] + Na+ [cytosol] | several | - | (SLC7A6) or (SLC7A5) | -
HMR_5737 | glycine [cytosol] + Na+ [extracellular] + proline [extracellular] → glycine [extracellular] + Na+ [cytosol] + proline [cytosol] | several | - | SLC7A6 | -
HMR_5827 | glycine [extracellular] + lysine [cytosol] + Na+ [extracellular] → glycine [cytosol] + lysine [extracellular] + Na+ [cytosol] | several | - | SLC7A6 | -
HMR_5767 | glycine [cytosol] + Na+ [extracellular] + valine [extracellular] → glycine [extracellular] + Na+ [cytosol] + valine [cytosol] | several | - | SLC7A6 | -
HMR_5829 | glycine [extracellular] + Na+ [extracellular] + ornithine [cytosol] → glycine [cytosol] + Na+ [cytosol] + ornithine [extracellular] | several | - | SLC7A6 | -
HMR_5782 | glycine [cytosol] + Na+ [extracellular] + threonine [extracellular] → glycine [extracellular] + Na+ [cytosol] + threonine [cytosol] | several | - | SLC7A6 | -
HMR_5830 | glycine [extracellular] + histidine [cytosol] + Na+ [extracellular] → glycine [cytosol] + histidine [extracellular] + Na+ [cytosol] | several | - | SLC7A6 | -
HMR_5797 | glycine [cytosol] + homoserine [extracellular] + Na+ [extracellular] → glycine [extracellular] + homoserine [cytosol] + Na+ [cytosol] | several | - | SLC7A6 | -
HMR_6371 | glycine [extracellular] + H+ [extracellular] → glycine [cytosol] + H+ [cytosol] | several | - | (SLC36A1) or (SLC36A4) or (SLC36A3) or (SLC36A2) | -
HMR_5812 | glycine [cytosol] + isoleucine [extracellular] + Na+ [extracellular] → glycine [extracellular] + isoleucine [cytosol] + Na+ [cytosol] | several | - | SLC7A6 | -
HMR_7644 | D-alanine [cytosol] + glycine [extracellular] → D-alanine [extracellular] + glycine [cytosol] | several | - | (SLC7A10) or (SLC3A2) | -
HMR_7645 | D-alanine [extracellular] + H+ [extracellular] → D-alanine [cytosol] + H+ [cytosol] | several | - | SLC36A1 | -
HMR_7643 | D-alanine [cytosol] + glutamine [extracellular] → D-alanine [extracellular] + glutamine [cytosol] | several | - | (SLC7A10) or (SLC3A2) | -
HMR_9190 | D-alanine [extracellular] → D-alanine [cytosol] | several | - | (SLC7A10) or (SLC3A2) | -
(reversible) | D-alanine [extracellular] + glutamine [cytosol] → D-alanine [cytosol] + glutamine [extracellular] | several | - | (SLC7A10) or (SLC3A2) | -
HMR_5625 | glutamine [extracellular] + leucine [cytosol] + Na+ [extracellular] → glutamine [cytosol] + leucine [extracellular] + Na+ [cytosol] | several | - | (SLC7A6) or (SLC7A5) | -
HMR_5496 | glutamine [cytosol] + valine [extracellular] → glutamine [extracellular] + valine [cytosol] | several | - | SLC7A5 | -
HMR_5626 | glutamine [extracellular] + Na+ [extracellular] + proline [cytosol] → glutamine [cytosol] + Na+ [cytosol] + proline [extracellular] | several | - | (SLC7A6) or (SLC7A5) | -
HMR_5497 | glutamine [cytosol] + threonine [extracellular] → glutamine [extracellular] + threonine [cytosol] | several | - | (SLC7A5) or (SLC7A10) or (SLC3A2) | -
HMR_5628 | glutamine [extracellular] + Na+ [extracellular] + valine [cytosol] → glutamine [cytosol] + Na+ [cytosol] + valine [extracellular] | several | - | (SLC7A6) or (SLC7A5) | -
HMR_5498 | glutamine [cytosol] + homoserine [extracellular] → glutamine [extracellular] + homoserine [cytosol] | several | - | SLC7A5 | -
HMR_5629 | glutamine [extracellular] + Na+ [extracellular] + threonine [cytosol] → glutamine [cytosol] + Na+ [cytosol] + threonine [extracellular] | several | - | (SLC7A6) or (SLC1A5) | -
HMR_5499 | glutamine [cytosol] + isoleucine [extracellular] → glutamine [extracellular] + isoleucine [cytosol] | several | - | SLC7A5 | -
HMR_5630 | glutamine [extracellular] + homoserine [cytosol] + Na+ [extracellular] → glutamine [cytosol] + homoserine [extracellular] + Na+ [cytosol] | several | - | (SLC7A6) or (SLC7A5) | -
HMR_5634 | glutamine [cytosol] + Na+ [extracellular] + serine [extracellular] → glutamine [extracellular] + Na+ [cytosol] + serine [cytosol] | several | - | (SLC7A6) or (SLC1A5) | -
HMR_5631 | glutamine [extracellular] + isoleucine [cytosol] + Na+ [extracellular] → glutamine [cytosol] + isoleucine [extracellular] + Na+ [cytosol] | several | - | (SLC7A6) or (SLC7A5) | -
HMR_5649 | glutamine [cytosol] + methionine [extracellular] + Na+ [extracellular] → glutamine [extracellular] + methionine [cytosol] + Na+ [cytosol] | several | - | (SLC7A6) or (SLC7A5) | -
HMR_5837 | glutamine [extracellular] + lysine [cytosol] + Na+ [extracellular] → glutamine [cytosol] + lysine [extracellular] + Na+ [cytosol] | several | - | SLC7A6 | -
HMR_5664 | glutamine [cytosol] + Na+ [extracellular] + tryptophan [extracellular] → glutamine [extracellular] + Na+ [cytosol] + tryptophan [cytosol] | several | - | (SLC7A6) or (SLC7A5) | -
HMR_5839 | glutamine [extracellular] + Na+ [extracellular] + ornithine [cytosol] → glutamine [cytosol] + Na+ [cytosol] + ornithine [extracellular] | several | - | SLC7A6 | -
HMR_5679 | glutamine [cytosol] + Na+ [extracellular] + phenylalanine [extracellular] → glutamine [extracellular] + Na+ [cytosol] + phenylalanine [cytosol] | several | - | SLC7A6 | -
HMR_5840 | glutamine [extracellular] + histidine [cytosol] + Na+ [extracellular] → glutamine [cytosol] + histidine [extracellular] + Na+ [cytosol] | several | - | SLC7A6 | -
HMR_5694 | glutamine [cytosol] + Na+ [extracellular] + tyrosine [extracellular] → glutamine [extracellular] + Na+ [cytosol] + tyrosine [cytosol] | several | - | SLC7A6 | -
HMR_6380 | glutamine [extracellular] + H+ [cytosol] + Na+ [extracellular] → glutamine [cytosol] + H+ [extracellular] + Na+ [cytosol] | several | - | (SLC38A5) or (ENSG00000087916) or (SLC38A1) or (SLC38A2) or (SLC38A4) | -
HMR_5724 | glutamine [cytosol] + leucine [extracellular] + Na+ [extracellular] → glutamine [extracellular] + leucine [cytosol] + Na+ [cytosol] | several | - | SLC7A6 | -
HMR_8733 | D-serine [cytosol] + glutamine [extracellular] → D-serine [extracellular] + glutamine [cytosol] | several | - | (SLC7A10) or (SLC3A2) | -
HMR 9191 | D-serine [extracellular] → D-serine [cytosol] | several | - | (SLC7A10) or (SLC3A2) | -
HMR_8734 | D-serine [cytosol] + glycine [extracellular] → D-serine [extracellular] + glycine [cytosol] | several | - | (SLC7A10) or (SLC3A2) | -
(reversible) | D-serine [extracellular] + glutamine [cytosol] → D-serine [cytosol] + glutamine [extracellular] | several | - | (SLC7A10) or (SLC3A2) | -
(reversible) | glutamine [extracellular] → glutamine [cytosol] | several | - | (SLC7A2) or (SLC7A8) or (SLC7A5) or (SLC36A1) or (SLC7A1) or (SLC43A1) or (SLC7A7) or (SLC7A3) or (SLC43A2) or (SLC3A2) | -
HMR_5739 | glutamine [cytosol] + Na+ [extracellular] + proline [extracellular] → glutamine [extracellular] + Na+ [cytosol] + proline [cytosol] | several | - | SLC7A6 | -
(reversible) | glutamine [extracellular] + glycine [cytosol] → glutamine [cytosol] + glycine [extracellular] | several | - | SLC7A5 | -
HMR_5769 | glutamine [cytosol] + Na+ [extracellular] + valine [extracellular] → glutamine [extracellular] + Na+ [cytosol] + valine [cytosol] | several | - | SLC7A6 | -
(reversible) | glutamine [extracellular] + serine [cytosol] → glutamine [cytosol] + serine [extracellular] | several | - | (SLC7A5) or (SLC7A10) or (SLC3A2) | -
HMR_5784 | glutamine [cytosol] + Na+ [extracellular] + threonine [extracellular] → glutamine [extracellular] + Na+ [cytosol] + threonine [cytosol] | several | - | (SLC7A6) or (SLC1A5) | -
(reversible) | glutamine [extracellular] + methionine [cytosol] → glutamine [cytosol] + methionine [extracellular] | several | - | SLC7A5 | -
HMR_5799 | glutamine [cytosol] + homoserine [extracellular] + Na+ [extracellular] → glutamine [extracellular] + homoserine [cytosol] + Na+ [cytosol] | several | - | SLC7A6 | -
(reversible) | glutamine [extracellular] + tryptophan [cytosol] → glutamine [cytosol] + tryptophan [extracellular] | several | - | SLC7A5 | -
HMR_5814 | glutamine [cytosol] + isoleucine [extracellular] + Na+ [extracellular] → glutamine [extracellular] + isoleucine [cytosol] + Na+ [cytosol] | several | - | SLC7A6 | -
(reversible) | glutamine [extracellular] + phenylalanine [cytosol] → glutamine [cytosol] + phenylalanine [extracellular] | several | - | SLC7A5 | -
HMR_5909 | glutamine [cytosol] + lysine [extracellular] → glutamine [extracellular] + lysine [cytosol] | several | - | (SLC7A9) or (SLC7A6) or (SLC3A1) | -
(reversible) | glutamine [extracellular] + tyrosine [cytosol] → glutamine [cytosol] + tyrosine [extracellular] | several | - | SLC7A5 | -
HMR_5941 | glutamine [cytosol] + ornithine [extracellular] → glutamine [extracellular] + ornithine [cytosol] | several | - | (SLC7A9) or (SLC7A6) or (SLC3A1) | -
(reversible) | glutamine [extracellular] + leucine [cytosol] → glutamine [cytosol] + leucine [extracellular] | several | - | SLC7A5 | -
HMR_5957 | glutamine [cytosol] + histidine [extracellular] → glutamine [extracellular] + histidine [cytosol] | several | - | (SLC7A9) or (SLC7A6) or (SLC3A1) | -
(reversible) | glutamine [extracellular] + proline [cytosol] → glutamine [cytosol] + proline [extracellular] | several | - | SLC7A5 | -
HMR_5517 | methionine [cytosol] + proline [extracellular] → methionine [extracellular] + proline [cytosol] | several | - | SLC7A5 | -
HMR_5324 | methionine [extracellular] + Na+ [extracellular] → methionine [cytosol] + Na+ [cytosol] | several | - | (SLC6A15) or (ENSG00000087916) or (SLC38A1) or (SLC38A2) or (SLC38A4) or (SLC6A19) or (SLC22A5) | -
HMR_5073 | methionine [cytosol] → methionine [extracellular] | several | - | (SLC7A2) or (SLC7A8) or (SLC7A5) or (SLC36A1) or (SLC7A1) or (SLC43A1) or (SLC7A7) or (SLC7A3) or (SLC43A2) or (SLC3A2) | -
HMR_5516 | leucine [cytosol] + methionine [extracellular] → leucine [extracellular] + methionine [cytosol] | several | - | (SLC7A5) or (SLC3A2) | -
HMR_5561 | homoserine [cytosol] + leucine [extracellular] → homoserine [extracellular] + leucine [cytosol] | several | - | SLC7A5 | -
HMR_5800 | homoserine [extracellular] + Na+ [extracellular] + serine [cytosol] → homoserine [cytosol] + Na+ [cytosol] + serine [extracellular] | several | - | SLC7A6 | -
HMR_5441 | homoserine [cytosol] → homoserine [extracellular] | several | - | - | -
HMR_5801 | homoserine [extracellular] + methionine [cytosol] + Na+ [extracellular] → homoserine [cytosol] + methionine [extracellular] + Na+ [cytosol] | several | - | SLC7A6 | -
HMR_5510 | homoserine [cytosol] + serine [extracellular] → homoserine [extracellular] + serine [cytosol] | several | - | SLC7A5 | -
HMR_5802 | homoserine [extracellular] + Na+ [extracellular] + tryptophan [cytosol] → homoserine [cytosol] + Na+ [cytosol] + tryptophan [extracellular] | several | - | SLC7A6 | -
HMR_5521 | homoserine [cytosol] + methionine [extracellular] → homoserine [extracellular] + methionine [cytosol] | several | - | SLC7A5 | -
HMR_5803 | homoserine [extracellular] + Na+ [extracellular] + phenylalanine [cytosol] → homoserine [cytosol] + Na+ [cytosol] + phenylalanine [extracellular] | several | - | SLC7A6 | -
HMR_5531 | homoserine [cytosol] + tryptophan [extracellular] → homoserine [extracellular] + tryptophan [cytosol] | several | - | (SLC7A5) or (ABCA1) | -
HMR_5804 | homoserine [extracellular] + Na+ [extracellular] + tyrosine [cytosol] → homoserine [cytosol] + Na+ [cytosol] + tyrosine [extracellular] | several | - | SLC7A6 | -
HMR_5540 | homoserine [cytosol] + phenylalanine [extracellular] → homoserine [extracellular] + phenylalanine [cytosol] | several | - | (SLC7A5) or (ABCA1) | -
HMR_5806 | homoserine [extracellular] + leucine [cytosol] + Na+ [extracellular] → homoserine [cytosol] + leucine [extracellular] + Na+ [cytosol] | several | - | SLC7A6 | -
HMR_5548 | homoserine [cytosol] + tyrosine [extracellular] → homoserine [extracellular] + tyrosine [cytosol] | several | - | SLC7A5 | -
HMR_5807 | homoserine [extracellular] + Na+ [extracellular] + proline [cytosol] → homoserine [cytosol] + Na+ [cytosol] + proline [extracellular] | several | - | SLC7A6 | -
HMR_5566 | homoserine [cytosol] + proline [extracellular] → homoserine [extracellular] + proline [cytosol] | several | - | SLC7A5 | -
HMR_5809 | homoserine [extracellular] + Na+ [extracellular] + valine [cytosol] → homoserine [cytosol] + Na+ [cytosol] + valine [extracellular] | several | - | SLC7A6 | -
HMR_5573 | homoserine [cytosol] + valine [extracellular] → homoserine [extracellular] + valine [cytosol] | several | - | SLC7A5 | -
HMR_5810 | homoserine [extracellular] + Na+ [extracellular] + threonine [cytosol] → homoserine [cytosol] + Na+ [cytosol] + threonine [extracellular] | several | - | SLC7A6 | -
HMR_5575 | homoserine [cytosol] + threonine [extracellular] → homoserine [extracellular] + threonine [cytosol] | several | - | SLC7A5 | -
HMR_5811 | homoserine [extracellular] + isoleucine [cytosol] + Na+ [extracellular] → homoserine [cytosol] + isoleucine [extracellular] + Na+ [cytosol] | several | - | SLC7A6 | -
HMR_5577 | homoserine [cytosol] + isoleucine [extracellular] → homoserine [extracellular] + isoleucine [cytosol] | several | - | SLC7A5 | -
HMR_5897 | homoserine [extracellular] + lysine [cytosol] + Na+ [extracellular] → homoserine [cytosol] + lysine [extracellular] + Na+ [cytosol] | several | - | SLC7A6 | -
HMR_5645 | homoserine [cytosol] + Na+ [extracellular] + serine [extracellular] → homoserine [extracellular] + Na+ [cytosol] + serine [cytosol] | several | - | (SLC7A6) or (SLC7A5) | -
HMR_5899 | homoserine [extracellular] + Na+ [extracellular] + ornithine [cytosol] → homoserine [cytosol] + Na+ [cytosol] + ornithine [extracellular] | several | - | SLC7A6 | -
HMR_5660 | homoserine [cytosol] + methionine [extracellular] + Na+ [extracellular] → homoserine [extracellular] + methionine [cytosol] + Na+ [cytosol] | several | - | (SLC7A6) or (SLC7A5) | -
HMR_5900 | histidine [cytosol] + homoserine [extracellular] + Na+ [extracellular] → histidine [extracellular] + homoserine [cytosol] + Na+ [cytosol] | several | - | SLC7A6 | -
HMR_5955 | glycine [cytosol] + histidine [extracellular] → glycine [extracellular] + histidine [cytosol] | several | - | (SLC7A9) or (SLC7A6) or (SLC3A1) | -
HMR_9606 | glycine [extracellular] + H+ [cytosol] + Na+ [extracellular] → glycine [cytosol] + H+ [extracellular] + Na+ [cytosol] | several | - | SLC38A5 | -
HMR_5907 | glycine [cytosol] + lysine [extracellular] → glycine [extracellular] + lysine [cytosol] | several | - | (SLC7A9) or (SLC7A6) or (SLC3A1) | -
HMR_9616 | chloride [extracellular] + glycine [extracellular] + Na+ [extracellular] → chloride [cytosol] + glycine [cytosol] + Na+ [cytosol] | several | - | (SLC6A5) or (SLC6A9) | -
HMR_5939 | glycine [cytosol] + ornithine [extracellular] → glycine [extracellular] + ornithine [cytosol] | several | - | (SLC7A9) or (SLC7A6) or (SLC3A1) | -
(reversible) | glycine [extracellular] + serine [cytosol] → glycine [cytosol] + serine [extracellular] | several | - | (SLC7A5) or (SLC7A10) or (SLC3A2) | -
HMR_7737 | ATP [cytosol] + 3 glycine [cytosol] + H2O [cytosol] → ADP [cytosol] + 3 glycine [extracellular] + Pi [cytosol] | several | - | SLC32A1 | -
(reversible) | glycine [extracellular] + methionine [cytosol] → glycine [cytosol] + methionine [extracellular] | several | - | SLC7A5 | -
(reversible) | D-alanine [extracellular] + glycine [cytosol] → D-alanine [cytosol] + glycine [extracellular] | several | - | (SLC7A10) or (SLC3A2) | -
(reversible) | glycine [extracellular] + tryptophan [cytosol] → glycine [cytosol] + tryptophan [extracellular] | several | - | SLC7A5 | -
(reversible) | D-serine [extracellular] + glycine [cytosol] → D-serine [cytosol] + glycine [extracellular] | several | - | (SLC7A10) or (SLC3A2) | -
(reversible) | glycine [extracellular] + phenylalanine [cytosol] → glycine [cytosol] + phenylalanine [extracellular] | several | - | SLC7A5 | -
HMR_5319 | Na+ [extracellular] + phenylalanine [extracellular] → Na+ [cytosol] + phenylalanine [cytosol] | several | - | (SLC7A2) or (ENSG00000087916) or (SLC38A1) or (SLC38A2) or (SLC38A4) or (SLC7A1) or (SLC7A3) or (SLC6A19) | -
HMR_5082 | phenylalanine [cytosol] → phenylalanine [extracellular] | several | - | (SLC7A2) or (SLC7A8) or (SLC7A5) or (SLC16A10) or (SLC36A1) or (SLC7A1) or (SLC43A1) or (SLC7A7) or (SLC7A3) or (SLC43A2) or (SLC3A2) | -
HMR_5513 | methionine [cytosol] + phenylalanine [extracellular] → methionine [extracellular] + phenylalanine [cytosol] | several | - | SLC7A5 | -
HMR_5522 | isoleucine [cytosol] + methionine [extracellular] → isoleucine [extracellular] + methionine [cytosol] | several | - | SLC7A5 | -
HMR_5316 | isoleucine [extracellular] + Na+ [extracellular] → isoleucine [cytosol] + Na+ [cytosol] | several | - | (SLC6A15) or (ENSG00000087916) or (SLC6A19) | -
HMR_5092 | isoleucine [cytosol] → isoleucine [extracellular] | several | - | (SLC7A2) or (SLC7A8) or (SLC7A5) or (SLC36A1) or (SLC7A1) or (SLC43A1) or (SLC7A7) or (SLC7A3) or (SLC43A2) or (SLC3A2) | -
HMR_5815 | isoleucine [extracellular] + Na+ [extracellular] + serine [cytosol] → isoleucine [cytosol] + Na+ [cytosol] + serine [extracellular] | several | - | SLC7A6 | -
HMR_5511 | isoleucine [cytosol] + serine [extracellular] → isoleucine [extracellular] + serine [cytosol] | several | - | SLC7A5 | -
HMR_5816 | isoleucine [extracellular] + methionine [cytosol] + Na+ [extracellular] → isoleucine [cytosol] + methionine [extracellular] + Na+ [cytosol] | several | - | SLC7A6 | -
HMR_5532 | isoleucine [cytosol] + tryptophan [extracellular] → isoleucine [extracellular] + tryptophan [cytosol] | several | - | (SLC7A5) or (ABCA1) | -
HMR_5817 | isoleucine [extracellular] + Na+ [extracellular] + tryptophan [cytosol] → isoleucine [cytosol] + Na+ [cytosol] + tryptophan [extracellular] | several | - | SLC7A6 | -
HMR_5541 | isoleucine [cytosol] + phenylalanine [extracellular] → isoleucine [extracellular] + phenylalanine [cytosol] | several | - | (SLC7A5) or (ABCA1) | -
HMR_5818 | isoleucine [extracellular] + Na+ [extracellular] + phenylalanine [cytosol] → isoleucine [cytosol] + Na+ [cytosol] + phenylalanine [extracellular] | several | - | SLC7A6 | -
HMR_5549 | isoleucine [cytosol] + tyrosine [extracellular] → isoleucine [extracellular] + tyrosine [cytosol] | several | - | SLC7A5 | -
HMR_5819 | isoleucine [extracellular] + Na+ [extracellular] + tyrosine [cytosol] → isoleucine [cytosol] + Na+ [cytosol] + tyrosine [extracellular] | several | - | SLC7A6 | -
HMR_5562 | isoleucine [cytosol] + leucine [extracellular] → isoleucine [extracellular] + leucine [cytosol] | several | - | SLC7A5 | -
HMR_5821 | isoleucine [extracellular] + leucine [cytosol] + Na+ [extracellular] → isoleucine [cytosol] + leucine [extracellular] + Na+ [cytosol] | several | - | SLC7A6 | -
HMR_5567 | isoleucine [cytosol] + proline [extracellular] → isoleucine [extracellular] + proline [cytosol] | several | - | SLC7A5 | -
HMR_5822 | isoleucine [extracellular] + Na+ [extracellular] + proline [cytosol] → isoleucine [cytosol] + Na+ [cytosol] + proline [extracellular] | several | - | SLC7A6 | -
HMR_5574 | isoleucine [cytosol] + valine [extracellular] → isoleucine [extracellular] + valine [cytosol] | several | - | SLC7A5 | -
HMR_5824 | isoleucine [extracellular] + Na+ [extracellular] + valine [cytosol] → isoleucine [cytosol] + Na+ [cytosol] + valine [extracellular] | several | - | SLC7A6 | -
HMR_5576 | isoleucine [cytosol] + threonine [extracellular] → isoleucine [extracellular] + threonine [cytosol] | several | - | SLC7A5 | -
HMR_5825 | isoleucine [extracellular] + Na+ [extracellular] + threonine [cytosol] → isoleucine [cytosol] + Na+ [cytosol] + threonine [extracellular] | several | - | SLC7A6 | -
HMR_5646 | isoleucine [cytosol] + Na+ [extracellular] + serine [extracellular] → isoleucine [extracellular] + Na+ [cytosol] + serine [cytosol] | several | - | (SLC7A6) or (SLC7A5) | -
HMR_5826 | homoserine [cytosol] + isoleucine [extracellular] + Na+ [extracellular] → homoserine [extracellular] + isoleucine [cytosol] + Na+ [cytosol] | several | - | SLC7A6 | -
HMR_5901 | citrulline [cytosol] + homoserine [extracellular] + Na+ [extracellular] → citrulline [extracellular] + homoserine [cytosol] + Na+ [cytosol] | several | - | SLC7A6 | -
HMR_5983 | citrulline [extracellular] + valine [cytosol] → citrulline [cytosol] + valine [extracellular] | several | - | (SLC7A9) or (SLC7A6) or (SLC3A1) | -
HMR_5881 | citrulline [cytosol] + Na+ [extracellular] + proline [extracellular] → citrulline [extracellular] + Na+ [cytosol] + proline [cytosol] | several | - | SLC7A6 | -
HMR_5984 | citrulline [extracellular] + threonine [cytosol] → citrulline [cytosol] + threonine [extracellular] | several | - | (SLC7A9) or (SLC7A6) or (SLC3A1) | -
HMR_5891 | citrulline [cytosol] + Na+ [extracellular] + valine [extracellular] → citrulline [extracellular] + Na+ [cytosol] + valine [cytosol] | several | - | SLC7A6 | -
HMR_5985 | citrulline [extracellular] + homoserine [cytosol] → citrulline [cytosol] + homoserine [extracellular] | several | - | (SLC7A9) or (SLC7A6) or (SLC3A1) | -
HMR_5896 | citrulline [cytosol] + Na+ [extracellular] + threonine [extracellular] → citrulline [extracellular] + Na+ [cytosol] + threonine [cytosol] | several | - | SLC7A6 | -
HMR_5986 | citrulline [extracellular] + isoleucine [cytosol] → citrulline [cytosol] + isoleucine [extracellular] | several | - | (SLC7A9) or (SLC7A6) or (SLC3A1) | -
HMR_5906 | citrulline [cytosol] + isoleucine [extracellular] + Na+ [extracellular] → citrulline [extracellular] + isoleucine [cytosol] + Na+ [cytosol] | several | - | SLC7A6 | -
(reversible) | citrulline [extracellular] → citrulline [cytosol] | several | - | SLC7A2 | -
(reversible) | arginine [extracellular] + citrulline [cytosol] → arginine [cytosol] + citrulline [extracellular] | several | - | (SLC7A6) or (SLC7A5) | -
(reversible) | citrulline [extracellular] + lysine [cytosol] → citrulline [cytosol] + lysine [extracellular] | several | - | (SLC7A6) or (SLC7A5) | -
HMR_5910 | lysine [extracellular] + serine [cytosol] → lysine [cytosol] + serine [extracellular] | several | - | (SLC7A9) or (SLC7A6) or (SLC3A1) | -
HMR_5842 | lysine [cytosol] + Na+ [extracellular] + serine [extracellular] → lysine [extracellular] + Na+ [cytosol] + serine [cytosol] | several | - | (SLC7A6) or (SLC3A1) or (SLC7A7) | -
HMR_5911 | lysine [extracellular] + methionine [cytosol] → lysine [cytosol] + methionine [extracellular] | several | - | (SLC7A9) or (SLC7A6) or (SLC3A1) | -
HMR_5847 | lysine [cytosol] + methionine [extracellular] + Na+ [extracellular] → lysine [extracellular] + methionine [cytosol] + Na+ [cytosol] | several | - | SLC7A6 | -
HMR_5912 | lysine [extracellular] + tryptophan [cytosol] → lysine [cytosol] + tryptophan [extracellular] | several | - | (SLC7A9) or (SLC7A6) or (SLC3A1) | -
HMR_5852 | lysine [cytosol] + Na+ [extracellular] + tryptophan [extracellular] → lysine [extracellular] + Na+ [cytosol] + tryptophan [cytosol] | several | - | SLC7A6 | -
HMR_5913 | lysine [extracellular] + phenylalanine [cytosol] → lysine [cytosol] + phenylalanine [extracellular] | several | - | (SLC7A9) or (SLC7A6) or (SLC3A1) | -
HMR_5857 | lysine [cytosol] + Na+ [extracellular] + phenylalanine [extracellular] → lysine [extracellular] + Na+ [cytosol] + phenylalanine [cytosol] | several | - | SLC7A6 | -
HMR_5914 | lysine [extracellular] + tyrosine [cytosol] → lysine [cytosol] + tyrosine [extracellular] | several | - | (SLC7A9) or (SLC7A6) or (SLC3A1) | -
HMR_5862 | lysine [cytosol] + Na+ [extracellular] + tyrosine [extracellular] → lysine [extracellular] + Na+ [cytosol] + tyrosine [cytosol] | several | - | SLC7A6 | -
HMR_5916 | leucine [cytosol] + lysine [extracellular] → leucine [extracellular] + lysine [cytosol] | several | - | (SLC7A9) or (SLC7A6) or (SLC3A1) | -
HMR_5725 | leucine [extracellular] + Na+ [extracellular] + serine [cytosol] → leucine [cytosol] + Na+ [cytosol] + serine [extracellular] | several | - | SLC7A6 | -
HMR_5505 | leucine [cytosol] + serine [extracellular] → leucine [extracellular] + serine [cytosol] | several | - | SLC7A5 | -
HMR_5726 | leucine [extracellular] + methionine [cytosol] + Na+ [extracellular] → leucine [cytosol] + methionine [extracellular] + Na+ [cytosol] | several | - | SLC7A6 | -
HMR_5526 | leucine [cytosol] + tryptophan [extracellular] → leucine [extracellular] + tryptophan [cytosol] | several | - | SLC7A5 | -
HMR_5727 | leucine [extracellular] + Na+ [extracellular] + tryptophan [cytosol] → leucine [cytosol] + Na+ [cytosol] + tryptophan [extracellular] | several | - | SLC7A6 | -
HMR_5535 | leucine [cytosol] + phenylalanine [extracellular] → leucine [extracellular] + phenylalanine [cytosol] | several | - | (SLC7A5) or (ABCA1) | -
HMR_5728 | leucine [extracellular] + Na+ [extracellular] + phenylalanine [cytosol] → leucine [cytosol] + Na+ [cytosol] + phenylalanine [extracellular] | several | - | SLC7A6 | -
HMR_5543 | leucine [cytosol] + tyrosine [extracellular] → leucine [extracellular] + tyrosine [cytosol] | several | - | SLC7A5 | -
HMR_5729 | leucine [extracellular] + Na+ [extracellular] + tyrosine [cytosol] → leucine [cytosol] + Na+ [cytosol] + tyrosine [extracellular] | several | - | SLC7A6 | -
HMR_5557 | leucine [cytosol] + proline [extracellular] → leucine [extracellular] + proline [cytosol] | several | - | SLC7A5 | -
HMR_5731 | leucine [extracellular] + Na+ [extracellular] + proline [cytosol] → leucine [cytosol] + Na+ [cytosol] + proline [extracellular] | several | - | SLC7A6 | -
HMR_5559 | leucine [cytosol] + valine [extracellular] → leucine [extracellular] + valine [cytosol] | several | - | SLC7A5 | -
HMR_5733 | leucine [extracellular] + Na+ [extracellular] + valine [cytosol] → leucine [cytosol] + Na+ [cytosol] + valine [extracellular] | several | - | SLC7A6 | -
HMR_5560 | leucine [cytosol] + threonine [extracellular] → leucine [extracellular] + threonine [cytosol] | several | - | SLC7A5 | -
HMR_5734 | leucine [extracellular] + Na+ [extracellular] + threonine [cytosol] → leucine [cytosol] + Na+ [cytosol] + threonine [extracellular] | several | - | SLC7A6 | -
HMR_5640 | leucine [cytosol] + Na+ [extracellular] + serine [extracellular] → leucine [extracellular] + Na+ [cytosol] + serine [cytosol] | several | - | (SLC7A6) or (SLC7A5) | -
HMR_5735 | homoserine [cytosol] + leucine [extracellular] + Na+ [extracellular] → homoserine [extracellular] + leucine [cytosol] + Na+ [cytosol] | several | - | SLC7A6 | -

Subsystem: Transport, extracellular